One subsystem of AGORA2 Staphylococcus aureus subsp aureus JKD6159, a genome-scale metabolic model of Staphylococcus aureus subsp aureus JKD6159, version 2.01: 14 reactions and 13 genes.

reaction | equation | compartment | EC | gene rule | PMID
3,4-Dihydroxy-2-butanone-4-phosphate synthase | D-ribulose 5-phosphate(2-) → 3,4-dihydroxy-2-butanone 4-phosphate + Formate + H+ | cytosol | 4.1.99.12 | 869816.3.1772_6.peg | -
riboflavin synthase | 4-(1-D-Ribitylamino)-5-aminouracil + 3,4-dihydroxy-2-butanone 4-phosphate → 6,7-Dimethyl-8-(1-D-ribityl)lumazine + 2 H2O + phosphate | cytosol | 2.5.1.9 | 869816.3.1771_8.peg | -
riboflavin synthase | 2 6,7-Dimethyl-8-(1-D-ribityl)lumazine → 4-(1-D-Ribitylamino)-5-aminouracil + Riboflavin | cytosol | 2.5.1.9 | 869816.3.1773_10.peg | -
Riboflavin Kinase | ATP + Riboflavin → ADP + FMN + H+ | cytosol | 2.7.1.26 | 869816.3.1188_19_17.peg | -
FMN Adenylyltransferase | ATP + FMN + H+ → FAD + Diphosphate | cytosol | 2.7.7.2 | 869816.3.1188_19_17.peg | -
FMN reductase | FMN + H+ + NADH → Reduced FMN + NAD+ | cytosol | 1.5.1.29 | SAA6159_RS01630 | -
diaminohydroxyphosphoribosylaminopryrimidine deaminase (25drapp) | 2,5-Diamino-6-(ribosylamino)-4-(3H)-pyrimidinone 5-phosphate + H2O + H+ → 5-Amino-6-(5-phosphoribosylamino)uracil + Ammonium | cytosol | 3.5.4.26 | 869816.3.1774_2_5.peg | -
5-amino-6-(5-phosphoribosylamino)uracil reductase | 5-Amino-6-(5-phosphoribosylamino)uracil + H+ + NADPH → 5-Amino-6-(5-phosphoribitylamino)uracil + NADP+ | cytosol | 1.1.1.193 | 869816.3.1774_2_5.peg | -
pyrimidine phosphatase | 5-Amino-6-(5-phosphoribitylamino)uracil + H2O → 4-(1-D-Ribitylamino)-5-aminouracil + phosphate | cytosol | 3.1.3.- | 869816.3.876.peg | -
Ferroxidase | 4 Fe2+ + 4 H+ + O2 → 4 Fe3+ + 2 H2O | cytosol | 1.16.3.1 | SAA6159_RS11075 | -
GTP cyclohydrolase II | GTP + 3 H2O → 2,5-Diamino-6-hydroxy-4-(5-phosphoribosylamino)-pyrimidine + Formate + 2 H+ + Diphosphate | cytosol | 3.5.4.25 | 869816.3.1772_6.peg | -
diaminohydroxyphosphoribosylaminopyrimidine deaminase | 2,5-Diamino-6-hydroxy-4-(5-phosphoribosylamino)-pyrimidine + H2O + H+ → 5-Amino-6-(5-phosphoribosylamino)uracil + Ammonium | cytosol | 3.5.4.26 | SAA6159_RS08990 and SAA6159_RS08990 | -
GTP diphosphokinase | ATP + GTP → AMP + Guanosine 3-diphosphate 5-triphosphate + H+ | cytosol | 2.7.6.5 | SAA6159_RS08295 or (SAA6159_RS04570 or SAA6159_RS13045) | -
5-Nucleotidase (dTMP) | H2O + NMN → phosphate + N-Ribosylnicotinamide | cytosol | 3.1.3.35, 3.1.3.5, 3.1.3.89 | SAA6159_RS00125 | -

Subsystem: Vitamin B2 metabolism